One subsystem of SRR9222419.asm1 (Gibbons-Lab/2021_microbiome_course_data), a genome-scale metabolic model of an organism or community that the file does not name: 34 reactions and 75 genes.
The model file names no subsystems; reactions are grouped by the subsystem or pathway that their identifiers have in BiGG, VMH, KEGG or MetaCyc, so a group may be only a fragment of its pathway.

reaction | equation | compartment | EC | gene rule | PMID
6-phospho-beta-glucosidase | H2O + Salicin 6-phosphate <-> 2-(Hydroxymethyl)phenol + D-Glucose 6-phosphate | cytosol | 3.2.1.86 | k141_342_171 | -
Glucose-6-phosphate phosphatase | D-Glucose 6-phosphate + H2O -> D-Glucose + Phosphate | cytosol | 3.1.3.58, 3.1.3.9 | k141_282_93 or k141_3_45 or k141_421_9 | -
Aldose 1-epimerase (glucose) | D-Glucose (glc__bD_c) <-> D-Glucose (glc__D_c) | cytosol | - | k141_96_17 | -
GalMr_2 | Alpha D-glucose <-> D-Glucose | cytosol | - | k141_196_11 | -
Hexokinase (D-glucose:ATP) | ATP + D-Glucose -> ADP + D-Glucose 6-phosphate + H+ | cytosol | 2.7.1.1, 2.7.1.2 | k141_232_75 or k141_3_13 or k141_421_3 or k141_421_9 or k141_452_98 | -
Glucose-6-phosphate isomerase | D-Glucose 6-phosphate <-> D-Fructose 6-phosphate | cytosol | 5.3.1.9 | k141_12_6 or k141_312_22 | -
Fructose 6-phosphate aldolase | D-Fructose 6-phosphate <-> Dihydroxyacetone + Glyceraldehyde 3-phosphate | cytosol | 4.1.2 | k141_160_11 | -
Fructose-bisphosphate aldolase | D-Fructose 1,6-bisphosphate <-> Dihydroxyacetone phosphate + Glyceraldehyde 3-phosphate | cytosol | 4.1.2.13 | k141_172_55 or k141_342_16 or k141_393_34 or k141_452_17 | -
Triose-phosphate isomerase | Dihydroxyacetone phosphate <-> Glyceraldehyde 3-phosphate | cytosol | 5.3.1.1 | k141_20_28 or k141_295_6 or k141_432_89 or k141_432_90 | -
Glyceraldehyde-3-phosphate dehydrogenase | Glyceraldehyde 3-phosphate + NAD+ + Phosphate <-> 3-Phospho-D-glyceroyl phosphate + H+ + NADH | cytosol | 1.2.1.12, 1.2.1.59 | k141_292_39 or k141_432_87 | -
Glyceraldehyde-3-phosphate dehydrogenase (NAD(P)+) (phosphorylating) | 3-Phospho-D-glyceroyl phosphate + H+ + NADPH -> Glyceraldehyde 3-phosphate + NADP+ + Phosphate | cytosol | 1.2.1.13, 1.2.1.59 | k141_432_87 | -
GD3P2 | Glyceraldehyde 3-phosphate + H2O + NADP+ -> 3-Phospho-D-glycerate + 2 H+ + NADPH | cytosol | - | k141_292_20 | -
Phosphoglycerate kinase | 3-Phospho-D-glycerate + ATP <-> 3-Phospho-D-glyceroyl phosphate + ADP | cytosol | 2.7.2.3 | k141_25_7 or k141_432_89 | -
Phosphoglycerate mutase | D-Glycerate 2-phosphate <-> 3-Phospho-D-glycerate | cytosol | 5.4.2.1, 5.4.2.11, 5.4.2.12 | k141_200_8 or k141_393_10 or k141_393_35 or k141_421_43 or k141_455_19 or k141_69_22 | -
Glucose 6 phosphate isomerase | Beta D glucose 6 phosphate <-> D-Fructose 6-phosphate | cytosol | 5.3.1.9 | k141_12_6 or k141_312_22 | -
Phosphofructokinase | ATP + D-Fructose 6-phosphate -> ADP + D-Fructose 1,6-bisphosphate + H+ | cytosol | 2.7.1.11 | k141_196_166 or k141_232_12 or k141_244_2 or k141_28_14 or k141_390_2 | -
Fructose-bisphosphatase | D-Fructose 1,6-bisphosphate + H2O -> D-Fructose 6-phosphate + Phosphate | cytosol | 3.1.3.11 | k141_186_51 or k141_386_38 or k141_432_4 or k141_446_7 or k141_56_82 | -
Glucose-6-phosphateisomerase,glycosome | Alpha-D-glucose 6 phosphate <-> D-Fructose 6-phosphate | cytosol | - | k141_312_22 | -
Alcohol dehydrogenase (ethanol, NADP) | Ethanol + NADP+ <-> Acetaldehyde + H+ + NADPH | cytosol | 1.1.1.1, 1.1.1.184, 1.1.1.2, 1.1.1.21, 1.1.1.71 | k141_228_4 or k141_235_1 or k141_31_116 or k141_342_168 | -
Enolase | D-Glycerate 2-phosphate <-> H2O + Phosphoenolpyruvate | cytosol | 4.2.1.11 | k141_43_36 or k141_69_23 | -
Pyruvate kinase | ADP + H+ + Phosphoenolpyruvate -> ATP + Pyruvate | cytosol | 2.7.1.40 | k141_232_13 or k141_407_22 or k141_432_232 | -
L-lactate dehydrogenase | L-Lactate + NAD+ <-> H+ + NADH + Pyruvate | cytosol | 1.1.1.27 | k141_285_4 or k141_342_125 or k141_342_86 or k141_452_97 | -
Pyruvate dehydrogenase | CoA + NAD+ + Pyruvate -> Acetyl-CoA + CO2 + NADH | cytosol | 1.2.1.51, 1.2.4.1, 1.8.1.4, 2.3.1.12 | k141_196_78 or k141_461_15 | -
Pyruvate-ferredoxin oxidoreductase | CoA + 2 Oxidized ferredoxin + Pyruvate -> Acetyl-CoA + CO2 + 2 Reduced ferredoxin + H+ | cytosol | 1.2.7.1, 1.2.7.11 | k141_210_14 or (k141_210_14 and k141_96_32 and k141_96_34 and k141_96_35) | -
Phosphoenolpyruvate synthase | ATP + H2O + Pyruvate -> AMP + 2 H+ + Phosphoenolpyruvate + Phosphate | cytosol | 2.7.9.2 | k141_232_24 | -
Glucose-1-phosphatase | D-Glucose 1-phosphate + H2O -> D-Glucose + Phosphate | cytosol | 3.1.3.10 | k141_186_51 | -
Glucose-1-phosphatase | D-Glucose 1-phosphate + H2O -> D-Glucose + Phosphate | periplasm | 3.1.3.10 | k141_366_3 | -
Glycine-cleavage complex | Dihydrolipolprotein H2S2X + NAD+ -> H+ + Lipoylprotein S2X + NADH | cytosol | 1.8.1.4 | k141_461_15 or (k141_152_15 and k141_377_2 and k141_461_15) | -
Glucose-1-phosphate adenylyltransferase | ATP + D-Glucose 1-phosphate + H+ -> ADPglucose + Diphosphate | cytosol | 2.7.7.27 | k141_196_102 or k141_196_103 or k141_196_193 or k141_88_12 | -
Glucokinase/hexokinase (glc-A) | ATP + Alpha D-glucose -> ADP + Alpha-D-glucose 6 phosphate + H+ | cytosol | - | k141_421_3 or k141_421_9 | -
Phosphoglucomutase | D-Glucose 1-phosphate <-> Alpha-D-glucose 6 phosphate | cytosol | 5.4.2.2, 5.4.2.5 | k141_196_12 | -
Phosphoenolpyruvate carboxykinase (GTP) | GTP + Oxaloacetate -> CO2 + GDP + Phosphoenolpyruvate | cytosol | 4.1.1.32 | k141_164_7 | -
1,4-alpha-glucan branching enzyme (glycogen -> bglycogen) | Glycogen C6H10O5 -> Branching glycogen | cytosol | 2.4.1.18 | k141_196_101 or k141_56_79 | -
Glycogen debranching enzyme (bglycogen -> glycogen) | Branching glycogen -> Glycogen C6H10O5 | cytosol | 2.4.1.18 | k141_196_174 or k141_377_16 or k141_421_106 | -

Subsystem: Glycolysis / Gluconeogenesis